Pathway: Homologous recombination - Aeromonas hydrophila J-1
KEGG pathway ahj03440
Organism: Aeromonas hydrophila J-1 (Prokaryotes > Bacteria > other Gammaproteobacteria > Aeromonas)
The steps and any description are KEGG's general ones. This genome's genes are matched to them by orthology.
Class: Genetic Information Processing > Replication and repair

Genes
V469_05110: ssDNA exonuclease RecJ [K07462; EC 3.1.-.-]
V469_01665: single-stranded DNA-binding protein [K03111]
recF (V469_00015): recombination protein F [K03629]
V469_19040: DNA recombination protein RecO [K03584]
recR (V469_09425): recombination protein RecR [K06187]
V469_02890: recombinase RecA [K03553]
V469_22240: DNA polymerase I [K02335; EC 2.7.7.7]
ruvA (V469_03290): ATP-dependent DNA helicase RuvA [K03550]
ruvB (V469_03295): ATP-dependent DNA helicase RuvB [K03551; EC 5.6.2.4]
V469_16290: crossover junction endodeoxyribonuclease RuvC [K01159; EC 3.1.21.10]
V469_21810: ATP-dependent DNA helicase RecG [K03655; EC 5.6.2.4]
V469_01575: exodeoxyribonuclease V subunit beta [K03582; EC 3.1.11.5]
V469_01570: exodeoxyribonuclease V subunit gamma [K03583; EC 3.1.11.5]
V469_01580: exodeoxyribonuclease V subunit alpha [K03581; EC 3.1.11.5]
dnaE (V469_16800): DNA polymerase III subunit alpha [K02337; EC 2.7.7.7]
V469_00010: DNA polymerase III subunit beta [K02338; EC 2.7.7.7]
V469_10830: DNA polymerase III subunit gamma/tau [K02343; EC 2.7.7.7]
V469_05210: DNA polymerase III subunit delta [K02340; EC 2.7.7.7]
V469_11405: ATPase AAA [K02341; EC 2.7.7.7]
V469_09845: DNA polymerase III subunit epsilon [K02342; EC 2.7.7.7]
V469_14575: DNA polymerase III subunit epsilon [K02342; EC 2.7.7.7]
V469_11035: hypothetical protein [K02345; EC 2.7.7.7]
V469_02960: DNA polymerase III subunit chi [K02339; EC 2.7.7.7]
V469_19450: hypothetical protein [K02344; EC 2.7.7.7]
V469_00635: primosomal protein N' [K04066; EC 5.6.2.4]
V469_03980: hypothetical protein [K02317]
